Metabolic pathways - Aeromonas encheleia (part 3 of 8)
KEGG pathway ael01100
Organism: Aeromonas encheleia (Prokaryotes > Bacteria > other Gammaproteobacteria > Aeromonas)
The steps and any description are KEGG's general ones. This genome's genes are matched to them by orthology.

[Shikimate pathway, phosphoenolpyruvate + erythrose-4P => chorismate (module M00022, complete in this genome)]
Step 7: 5-O-(1-Carboxyvinyl)-3-phosphoshikimate <=> Chorismate. 5-O-(1-Carboxyvinyl)-3-phosphoshikimate <=> Chorismate + Orthophosphate (R01714, EC 4.2.3.5). Catalysed by chorismate synthase: aroC (NCTC12917_02206).

[Pyridoxal phosphate biosynthesis, erythrose-4P => pyridoxal-P (module M00124, complete in this genome)]
Step 1: D-Erythrose 4-phosphate <=> 4-Phospho-D-erythronate. D-Erythrose 4-phosphate + NAD+ + H2O <=> 4-Phospho-D-erythronate + NADH + H+ (R01825, EC 1.2.1.72). Catalysed by D-erythrose 4-phosphate dehydrogenase: epd (NCTC12917_03606).
Step 2: 4-Phospho-D-erythronate <=> 2-Oxo-3-hydroxy-4-phosphobutanoate. 4-Phospho-D-erythronate + NAD+ <=> 2-Oxo-3-hydroxy-4-phosphobutanoate + NADH + H+ (R04210, EC 1.1.1.290). Catalysed by erythronate-4-phosphate dehydrogenase: pdxB (NCTC12917_02512).
Step 3: 2-Oxo-3-hydroxy-4-phosphobutanoate <=> O-Phospho-4-hydroxy-L-threonine. O-Phospho-4-hydroxy-L-threonine + 2-Oxoglutarate <=> 2-Oxo-3-hydroxy-4-phosphobutanoate + L-Glutamate (R05085, EC 2.6.1.52). Catalysed by phosphoserine aminotransferase: serC (NCTC12917_01778).
Step 4: O-Phospho-4-hydroxy-L-threonine <=> 2-Amino-3-oxo-4-phosphonooxybutyrate. O-Phospho-4-hydroxy-L-threonine + NAD+ <=> 2-Amino-3-oxo-4-phosphonooxybutyrate + NADH + H+ (R05681, EC 1.1.1.262). Catalysed by 4-hydroxythreonine-4-phosphate dehydrogenase: pdxA (NCTC12917_03417).
Step 5: 2-Amino-3-oxo-4-phosphonooxybutyrate <=> 3-Amino-2-oxopropyl phosphate. 2-Amino-3-oxo-4-phosphonooxybutyrate <=> 3-Amino-2-oxopropyl phosphate + CO2 (R07406, EC 1.1.1.262). Catalysed by 4-hydroxythreonine-4-phosphate dehydrogenase: pdxA.
Step 6: 3-Amino-2-oxopropyl phosphate <=> Pyridoxine phosphate. 3-Amino-2-oxopropyl phosphate + 1-Deoxy-D-xylulose 5-phosphate <=> Pyridoxine phosphate + Orthophosphate + 2 H2O (R05838, EC 2.6.99.2). Catalysed by pyridoxine 5-phosphate synthase: pdxJ (NCTC12917_03581).
Step 7: Pyridoxine phosphate <=> Pyridoxal phosphate. Pyridoxine phosphate + Oxygen <=> Hydrogen peroxide + Pyridoxal phosphate (R00278, EC 1.4.3.5). Catalysed by pyridoxamine 5'-phosphate oxidase: pdxH (NCTC12917_01275).

[UDP-MurNAc biosynthesis, Fru-6P => UDP-MurNAc (module M00995, complete in this genome)]
Step 1: D-Fructose 6-phosphate <=> D-Glucosamine 6-phosphate. L-Glutamine + D-Fructose 6-phosphate <=> L-Glutamate + D-Glucosamine 6-phosphate (R00768, EC 2.6.1.16). Catalysed by glutamine---fructose-6-phosphate transaminase (isomerizing): glmS (NCTC12917_04226).
Step 2: D-Glucosamine 6-phosphate <=> alpha-D-Glucosamine 1-phosphate. alpha-D-Glucosamine 1-phosphate <=> D-Glucosamine 6-phosphate (R02060, EC 5.4.2.10). Catalysed by phosphoglucosamine mutase: glmM_1 (NCTC12917_01022).
Step 3: alpha-D-Glucosamine 1-phosphate <=> N-Acetyl-alpha-D-glucosamine 1-phosphate. Acetyl-CoA + alpha-D-Glucosamine 1-phosphate <=> CoA + N-Acetyl-alpha-D-glucosamine 1-phosphate (R05332, EC 2.3.1.157). Catalysed by bifunctional UDP-N-acetylglucosamine pyrophosphorylase / glucosamine-1-phosphate N-acetyltransferase: glmU_2 (NCTC12917_04232).
Step 4: N-Acetyl-alpha-D-glucosamine 1-phosphate <=> UDP-N-acetyl-alpha-D-glucosamine. UTP + N-Acetyl-alpha-D-glucosamine 1-phosphate <=> Diphosphate + UDP-N-acetyl-alpha-D-glucosamine (R00416, EC 2.7.7.23). Catalysed by bifunctional UDP-N-acetylglucosamine pyrophosphorylase / glucosamine-1-phosphate N-acetyltransferase: glmU_2.
Step 5: UDP-N-acetyl-alpha-D-glucosamine <=> UDP-N-acetyl-3-(1-carboxyvinyl)-D-glucosamine. Phosphoenolpyruvate + UDP-N-acetyl-alpha-D-glucosamine <=> UDP-N-acetyl-3-(1-carboxyvinyl)-D-glucosamine + Orthophosphate (R00660, EC 2.5.1.7). Catalysed by UDP-N-acetylglucosamine 1-carboxyvinyltransferase: murA (NCTC12917_03879).
Step 6: UDP-N-acetyl-3-(1-carboxyvinyl)-D-glucosamine <=> UDP-N-acetylmuramate. UDP-N-acetylmuramate + NAD+ <=> UDP-N-acetyl-3-(1-carboxyvinyl)-D-glucosamine + NADH + H+ (R03191, EC 1.3.1.98). Catalysed by UDP-N-acetylmuramate dehydrogenase: murB (NCTC12917_00231). Alternatively: UDP-N-acetylmuramate + NADP+ <=> UDP-N-acetyl-3-(1-carboxyvinyl)-D-glucosamine + NADPH + H+ (R03192, EC 1.3.1.98). Catalysed by UDP-N-acetylmuramate dehydrogenase: murB.

[Tryptophan biosynthesis, chorismate => tryptophan (module M00023, complete in this genome)]
Step 1: Chorismate <=> Anthranilate. Chorismate + Ammonia <=> Anthranilate + Pyruvate + H2O (R00985, EC 4.1.3.27). Catalysed by anthranilate synthase component I: trpE (NCTC12917_02899); anthranilate synthase component II: trpD_1 (NCTC12917_02900). Alternatively: Chorismate + L-Glutamine <=> Anthranilate + Pyruvate + L-Glutamate (R00986, EC 4.1.3.27). Catalysed by anthranilate synthase component I: trpE; anthranilate synthase component II: trpD_1.
Step 2: Anthranilate <=> N-(5-Phospho-D-ribosyl)anthranilate. N-(5-Phospho-D-ribosyl)anthranilate + Diphosphate <=> Anthranilate + 5-Phospho-alpha-D-ribose 1-diphosphate (R01073, EC 2.4.2.18). Catalysed by anthranilate phosphoribosyltransferase: trpD_2 (NCTC12917_02901).
Step 3: N-(5-Phospho-D-ribosyl)anthranilate <=> 1-(2-Carboxyphenylamino)-1-deoxy-D-ribulose 5-phosphate (R03509, EC 5.3.1.24). Catalysed by indole-3-glycerol phosphate synthase / phosphoribosylanthranilate isomerase: trpC (NCTC12917_02902).
Step 4: 1-(2-Carboxyphenylamino)-1-deoxy-D-ribulose 5-phosphate <=> Indoleglycerol phosphate. 1-(2-Carboxyphenylamino)-1-deoxy-D-ribulose 5-phosphate <=> Indoleglycerol phosphate + CO2 + H2O (R03508, EC 4.1.1.48). Catalysed by indole-3-glycerol phosphate synthase / phosphoribosylanthranilate isomerase: trpC.
Step 5: Indoleglycerol phosphate <=> L-Tryptophan. L-Serine + Indoleglycerol phosphate <=> L-Tryptophan + D-Glyceraldehyde 3-phosphate + H2O (R02722, EC 4.2.1.20). Catalysed by tryptophan synthase alpha chain: trpA (NCTC12917_02904); tryptophan synthase beta chain: trpB (NCTC12917_02903).

[De novo pyrimidine biosynthesis, glutamine (+ PRPP) => UMP (module M00051, complete in this genome)]
Step 1: L-Glutamine <=> Carbamoyl phosphate. 2 ATP + L-Glutamine + HCO3- + H2O <=> 2 ADP + Orthophosphate + L-Glutamate + Carbamoyl phosphate (R00575, EC 6.3.5.5). Catalysed by carbamoyl-phosphate synthase large subunit: carB (NCTC12917_02556); carbamoyl-phosphate synthase small subunit: carA (NCTC12917_02557).
Step 2: Carbamoyl phosphate <=> N-Carbamoyl-L-aspartate. Carbamoyl phosphate + L-Aspartate <=> Orthophosphate + N-Carbamoyl-L-aspartate (R01397, EC 2.1.3.2). Catalysed by aspartate carbamoyltransferase catalytic subunit: pyrB (NCTC12917_00187); aspartate carbamoyltransferase regulatory subunit: pyrI (NCTC12917_00186).
Step 3: N-Carbamoyl-L-aspartate <=> (S)-Dihydroorotate. (S)-Dihydroorotate + H2O <=> N-Carbamoyl-L-aspartate (R01993, EC 3.5.2.3). Catalysed by dihydroorotase: pyrC (NCTC12917_01623), dho (NCTC12917_03859).
Step 4: (S)-Dihydroorotate <=> Orotate. (S)-Dihydroorotate + Quinone <=> Orotate + Hydroquinone (R01868, EC 1.3.5.2). Catalysed by dihydroorotate dehydrogenase: pyrD (NCTC12917_02143).
Step 5: Orotate + 5-Phospho-alpha-D-ribose 1-diphosphate <=> Orotidine 5'-phosphate. Orotidine 5'-phosphate + Diphosphate <=> Orotate + 5-Phospho-alpha-D-ribose 1-diphosphate (R01870, EC 2.4.2.10). Catalysed by orotate phosphoribosyltransferase: pyrE (NCTC12917_00090).
Step 6: Orotidine 5'-phosphate <=> UMP. Orotidine 5'-phosphate <=> UMP + CO2 (R00965, EC 4.1.1.23). Catalysed by orotidine-5'-phosphate decarboxylase: pyrF (NCTC12917_02346).

[Glyoxylate cycle (module M00012, complete in this genome)]
Step 1: Acetyl-CoA + Oxaloacetate <=> Citrate. Reaction R00351 (gltA, prpC), as in step 1 of module M00009.
Step 2: Citrate <=> cis-Aconitate. Reaction R01325 (acnB), as in step 2 of module M00009.
Step 3: cis-Aconitate <=> Isocitrate. Reaction R01900 (acnB), as in step 2 of module M00009.
Step 4: Isocitrate <=> Glyoxylate. Isocitrate <=> Succinate + Glyoxylate (R00479, EC 4.1.3.1). Catalysed by isocitrate/methylisocitrate lyase: aceA.
Step 5: Acetyl-CoA + Glyoxylate <=> (S)-Malate. (S)-Malate + CoA <=> Acetyl-CoA + H2O + Glyoxylate (R00472, EC 2.3.3.9). Catalysed by malate synthase: aceB (NCTC12917_02749).
Step 6: (S)-Malate <=> Oxaloacetate. Reaction R00342 (mdh_1), as in step 10 of module M00009.

[Glycolysis, core module involving three-carbon compounds (module M00002, complete in this genome)]
Step 1: Glycerone phosphate <=> D-Glyceraldehyde 3-phosphate. D-Glyceraldehyde 3-phosphate <=> Glycerone phosphate (R01015, EC 5.3.1.1). Catalysed by triosephosphate isomerase (TIM): tpiA-2 (NCTC12917_01023), tpiA (NCTC12917_02230).
Step 2: D-Glyceraldehyde 3-phosphate <=> 3-Phospho-D-glyceroyl phosphate. D-Glyceraldehyde 3-phosphate + Orthophosphate + NAD+ <=> 3-Phospho-D-glyceroyl phosphate + NADH + H+ (R01061, EC 1.2.1.12). Catalysed by glyceraldehyde 3-phosphate dehydrogenase (phosphorylating): gap-2 (NCTC12917_00743), gapA (NCTC12917_00971).
Step 3: 3-Phospho-D-glyceroyl phosphate <=> 3-Phospho-D-glycerate. ATP + 3-Phospho-D-glycerate <=> ADP + 3-Phospho-D-glyceroyl phosphate (R01512, EC 2.7.2.3). Catalysed by phosphoglycerate kinase: pgk (NCTC12917_03605).
Step 4: 3-Phospho-D-glycerate <=> 2-Phospho-D-glycerate. 2-Phospho-D-glycerate <=> 3-Phospho-D-glycerate (R01518, EC 5.4.2.12). Catalysed by 2,3-bisphosphoglycerate-independent phosphoglycerate mutase: gpmI (NCTC12917_04040).
Step 5: 2-Phospho-D-glycerate <=> Phosphoenolpyruvate. 2-Phospho-D-glycerate <=> Phosphoenolpyruvate + H2O (R00658, EC 4.2.1.11). Catalysed by enolase 1/2/3: eno (NCTC12917_03573).
Step 6: Phosphoenolpyruvate <=> Pyruvate. ATP + Pyruvate <=> ADP + Phosphoenolpyruvate (R00200, EC 2.7.1.40). Catalysed by pyruvate kinase: pyk-2 (NCTC12917_02835), pyk-3 (NCTC12917_02996).

[Pyrimidine deoxyribonucleotide biosynthesis, UDP => dTTP (module M00938, complete in this genome)]
Step 1: UDP <=> dUDP. Reaction R02018 (nrdA, nrdE, nrdB), as in step 7 of module M00053.
Step 2: dUDP <=> dUTP. Reaction R02331 (ndk), as in step 8 of module M00053.
Step 3: dUTP <=> dUMP. dUTP + H2O <=> dUMP + Diphosphate (R02100, EC 3.6.1.23). Catalysed by dUTP diphosphatase: dut (NCTC12917_00074).
Step 4: dUMP <=> dTMP. dUMP + 5,10-Methylenetetrahydrofolate <=> Dihydrofolate + dTMP (R02101, EC 2.1.1.45). Catalysed by thymidylate synthase: thyA (NCTC12917_00614).
Step 5: dTMP <=> dTDP. ATP + dTMP <=> ADP + dTDP (R02094, EC 2.7.4.9). Catalysed by dTMP kinase: tmk (NCTC12917_02111).
Step 6: dTDP <=> dTTP. ATP + dTDP <=> ADP + dTTP (R02093, EC 2.7.4.6). Catalysed by nucleoside-diphosphate kinase: ndk.

[Ornithine biosynthesis, glutamate => ornithine (module M00028, complete in this genome)]
Step 1: L-Glutamate <=> N-Acetyl-L-glutamate. Acetyl-CoA + L-Glutamate <=> CoA + N-Acetyl-L-glutamate (R00259, EC 2.3.1.1). Catalysed by amino-acid N-acetyltransferase: argA (NCTC12917_01648).
Step 2: N-Acetyl-L-glutamate <=> N-Acetyl-L-glutamate 5-phosphate. ATP + N-Acetyl-L-glutamate <=> ADP + N-Acetyl-L-glutamate 5-phosphate (R02649, EC 2.7.2.8). Catalysed by acetylglutamate kinase: argB (NCTC12917_03633).
Step 3: N-Acetyl-L-glutamate 5-phosphate <=> N-Acetyl-L-glutamate 5-semialdehyde. N-Acetyl-L-glutamate 5-semialdehyde + Orthophosphate + NADP+ <=> N-Acetyl-L-glutamate 5-phosphate + NADPH + H+ (R03443, EC 1.2.1.38). Catalysed by N-acetyl-gamma-glutamyl-phosphate reductase: argC (NCTC12917_03634).
Step 4: N-Acetyl-L-glutamate 5-semialdehyde <=> N-Acetylornithine. N-Acetylornithine + 2-Oxoglutarate <=> N-Acetyl-L-glutamate 5-semialdehyde + L-Glutamate (R02283, EC 2.6.1.11). Catalysed by acetylornithine/N-succinyldiaminopimelate aminotransferase: argD.
Step 5: N-Acetylornithine <=> L-Ornithine. N-Acetylornithine + H2O <=> Acetate + L-Ornithine (R00669, EC 3.5.1.16). Catalysed by acetylornithine deacetylase: argE (NCTC12917_03635).

[Guanine ribonucleotide biosynthesis, IMP => GDP,GTP (module M00050, complete in this genome)]
Step 1: IMP <=> Xanthosine 5'-phosphate. IMP + NAD+ + H2O <=> Xanthosine 5'-phosphate + NADH + H+ (R01130, EC 1.1.1.205). Catalysed by IMP dehydrogenase: guaB (NCTC12917_01880).
Step 2: Xanthosine 5'-phosphate <=> GMP. ATP + Xanthosine 5'-phosphate + Ammonia <=> AMP + Diphosphate + GMP (R01230, EC 6.3.5.2). Catalysed by GMP synthase (glutamine-hydrolysing): guaA (NCTC12917_01881). Alternatively: ATP + Xanthosine 5'-phosphate + L-Glutamine + H2O <=> AMP + Diphosphate + GMP + L-Glutamate (R01231, EC 6.3.5.2). Catalysed by GMP synthase (glutamine-hydrolysing): guaA.
Step 3: GMP <=> GDP. ATP + GMP <=> ADP + GDP (R00332, EC 2.7.4.8). Catalysed by guanylate kinase: gmk (NCTC12917_00036).
Step 4: GDP <=> GTP. ATP + GDP <=> ADP + GTP (R00330, EC 2.7.4.6). Catalysed by nucleoside-diphosphate kinase: ndk.

[Pyrimidine ribonucleotide biosynthesis, UMP => UDP/UTP,CDP/CTP (module M00052, complete in this genome)]
Step 1: UMP <=> UDP. ATP + UMP <=> ADP + UDP (R00158, EC 2.7.4.22). Catalysed by uridylate kinase: pyrH (NCTC12917_03209).
Step 2: UDP <=> UTP. ATP + UDP <=> ADP + UTP (R00156, EC 2.7.4.6). Catalysed by nucleoside-diphosphate kinase: ndk.
Step 3: UTP <=> CTP. ATP + UTP + Ammonia <=> ADP + Orthophosphate + CTP (R00571, EC 6.3.4.2). Catalysed by CTP synthase: pyrG (NCTC12917_03574). Alternatively: ATP + UTP + L-Glutamine + H2O <=> ADP + Orthophosphate + CTP + L-Glutamate (R00573, EC 6.3.4.2). Catalysed by CTP synthase: pyrG.
Step 4: CTP <=> CDP. ATP + CDP <=> ADP + CTP (R00570, EC 2.7.4.6). Catalysed by nucleoside-diphosphate kinase: ndk.

[ADP-LDmanHep biosynthesis, sedoheptulose-7P => ADP-LDmanHep (module M00064, complete in this genome)]
Step 1: Sedoheptulose 7-phosphate <=> D-glycero-beta-D-manno-Heptose 7-phosphate (R05645, EC 5.3.1.28). Catalysed by D-sedoheptulose 7-phosphate isomerase: gmhA (NCTC12917_01431).
Step 2: D-glycero-beta-D-manno-Heptose 7-phosphate <=> D-glycero-beta-D-manno-Heptose 1,7-bisphosphate. ATP + D-glycero-beta-D-manno-Heptose 7-phosphate <=> ADP + D-glycero-beta-D-manno-Heptose 1,7-bisphosphate (R05646, EC 2.7.1.167). Catalysed by D-beta-D-heptose 7-phosphate kinase / D-beta-D-heptose 1-phosphate adenosyltransferase: hldE (NCTC12917_00461).
Step 3: D-glycero-beta-D-manno-Heptose 1,7-bisphosphate <=> D-glycero-beta-D-manno-Heptose 1-phosphate. D-glycero-beta-D-manno-Heptose 1,7-bisphosphate + H2O <=> D-glycero-beta-D-manno-Heptose 1-phosphate + Orthophosphate (R05647, EC 3.1.3.82). Catalysed by D-glycero-D-manno-heptose 1,7-bisphosphate phosphatase: gmhB (NCTC12917_00255).
Step 4: D-glycero-beta-D-manno-Heptose 1-phosphate <=> ADP-D-glycero-beta-D-manno-heptose. ATP + D-glycero-beta-D-manno-Heptose 1-phosphate <=> Diphosphate + ADP-D-glycero-beta-D-manno-heptose (R05644, EC 2.7.7.70). Catalysed by D-beta-D-heptose 7-phosphate kinase / D-beta-D-heptose 1-phosphate adenosyltransferase: hldE.
Step 5: ADP-D-glycero-beta-D-manno-heptose <=> ADP-L-glycero-beta-D-manno-heptose (R05176, EC 5.1.3.20). Catalysed by ADP-L-glycero-D-manno-heptose 6-epimerase: hldD (NCTC12917_03986).

[Tyrosine degradation, tyrosine => homogentisate (module M00044, complete in this genome)]
Step 1: L-Tyrosine <=> 3-(4-Hydroxyphenyl)pyruvate. L-Tyrosine + 2-Oxoglutarate <=> 3-(4-Hydroxyphenyl)pyruvate + L-Glutamate (R00734, EC 2.6.1.1, 2.6.1.57, 2.6.1.9). Catalysed by aspartate aminotransferase: aspC_2 (NCTC12917_02717); histidinol-phosphate aminotransferase: hisC; aromatic-amino-acid transaminase: tyrB (NCTC12917_00691).
Step 2: 3-(4-Hydroxyphenyl)pyruvate <=> Homogentisate. 3-(4-Hydroxyphenyl)pyruvate + Oxygen <=> Homogentisate + CO2 (R02521, EC 1.13.11.27). Catalysed by 4-hydroxyphenylpyruvate dioxygenase: hpd (NCTC12917_02475).
Step 3: Homogentisate <=> 4-Maleylacetoacetate. Homogentisate + Oxygen <=> 4-Maleylacetoacetate (R02519, EC 1.13.11.5). Catalysed by homogentisate 1,2-dioxygenase: hmgA (NCTC12917_02474).
Step 4: 4-Maleylacetoacetate <=> 4-Fumarylacetoacetate (R03181, EC 5.2.1.2). Catalysed by maleylacetoacetate isomerase: maiA (NCTC12917_02472).
Step 5: 4-Fumarylacetoacetate <=> Acetoacetate + Fumarate. Acetoacetate + Fumarate <=> 4-Fumarylacetoacetate + H2O (R01364, EC 3.7.1.2). Catalysed by fumarylacetoacetate (FAA) hydrolase: NCTC12917_02473.

[NAD biosynthesis, aspartate => quinolinate => NAD (module M00115, complete in this genome)]
Step 1: L-Aspartate <=> Iminoaspartate. L-Aspartate + Oxygen <=> Iminoaspartate + Hydrogen peroxide (R00481, EC 1.4.3.16). Catalysed by L-aspartate oxidase: nadB (NCTC12917_03591).
Step 2: Iminoaspartate <=> Quinolinate. Quinolinate + 2 H2O + Orthophosphate <=> Iminoaspartate + Glycerone phosphate (R04292, EC 2.5.1.72). Catalysed by quinolinate synthase: nadA (NCTC12917_00741).
Step 3: Quinolinate <=> Nicotinate D-ribonucleotide. Nicotinate D-ribonucleotide + Diphosphate + CO2 <=> Quinolinate + 5-Phospho-alpha-D-ribose 1-diphosphate (R03348, EC 2.4.2.19). Catalysed by nicotinate-nucleotide pyrophosphorylase (carboxylating): nadC (NCTC12917_03766).
Step 4: Nicotinate D-ribonucleotide <=> Deamino-NAD+. ATP + Nicotinate D-ribonucleotide <=> Diphosphate + Deamino-NAD+ (R03005, EC 2.7.7.18). Catalysed by nicotinate-nucleotide adenylyltransferase: nadD (NCTC12917_01066).
Step 5: Deamino-NAD+ <=> NAD+. ATP + Deamino-NAD+ + L-Glutamine + H2O <=> AMP + Diphosphate + NAD+ + L-Glutamate (R00257, EC 6.3.5.1). Catalysed by NAD+ synthase (glutamine-hydrolysing): nadE (NCTC12917_00637).

[Pentose phosphate pathway, non-oxidative phase, fructose-6P => ribose-5P (module M00007, complete in this genome)]
Step 1: D-Fructose 6-phosphate + D-Glyceraldehyde 3-phosphate <=> D-Erythrose 4-phosphate + D-Xylulose 5-phosphate (R01067, EC 2.2.1.1). Catalysed by transketolase: tkt (NCTC12917_01190).
Step 2: D-Erythrose 4-phosphate + D-Fructose 6-phosphate <=> Sedoheptulose 7-phosphate + D-Glyceraldehyde 3-phosphate. Sedoheptulose 7-phosphate + D-Glyceraldehyde 3-phosphate <=> D-Erythrose 4-phosphate + D-Fructose 6-phosphate (R08575, EC 2.2.1.2). Catalysed by transaldolase: tal (NCTC12917_01178).
Step 3: Sedoheptulose 7-phosphate + D-Glyceraldehyde 3-phosphate <=> D-Ribose 5-phosphate + D-Xylulose 5-phosphate (R01641, EC 2.2.1.1). Catalysed by transketolase: tkt.
Step 4: D-Xylulose 5-phosphate <=> D-Ribulose 5-phosphate. D-Ribulose 5-phosphate <=> D-Xylulose 5-phosphate (R01529, EC 5.1.3.1). Catalysed by ribulose-phosphate 3-epimerase: rpe (NCTC12917_01134).
Step 5: D-Ribulose 5-phosphate <=> D-Ribose 5-phosphate. D-Ribose 5-phosphate <=> D-Ribulose 5-phosphate (R01056, EC 5.3.1.6). Catalysed by ribose 5-phosphate isomerase A: rpiA (NCTC12917_02561).

[Coenzyme A biosynthesis, pantothenate => CoA (module M00120, complete in this genome)]
Step 1: Pantothenate <=> D-4'-Phosphopantothenate. ATP + Pantothenate <=> ADP + D-4'-Phosphopantothenate (R03018, EC 2.7.1.33). Catalysed by type I pantothenate kinase: coaA (NCTC12917_00233).
Step 2: D-4'-Phosphopantothenate <=> (R)-4'-Phosphopantothenoyl-L-cysteine. CTP + D-4'-Phosphopantothenate + L-Cysteine <=> CMP + Diphosphate + (R)-4'-Phosphopantothenoyl-L-cysteine (R04231, EC 6.3.2.5). Catalysed by phosphopantothenoylcysteine decarboxylase / phosphopantothenate---cysteine ligase: coaBC (NCTC12917_00075).
Step 3: (R)-4'-Phosphopantothenoyl-L-cysteine <=> Pantetheine 4'-phosphate. (R)-4'-Phosphopantothenoyl-L-cysteine <=> Pantetheine 4'-phosphate + CO2 (R03269, EC 4.1.1.36). Catalysed by phosphopantothenoylcysteine decarboxylase / phosphopantothenate---cysteine ligase: coaBC.
Step 4: Pantetheine 4'-phosphate <=> Dephospho-CoA. ATP + Pantetheine 4'-phosphate <=> Diphosphate + Dephospho-CoA (R03035, EC 2.7.7.3). Catalysed by pantetheine-phosphate adenylyltransferase: coaD (NCTC12917_00082).
Step 5: Dephospho-CoA <=> CoA. ATP + Dephospho-CoA <=> ADP + CoA (R00130, EC 2.7.1.24). Catalysed by dephospho-CoA kinase: coaE (NCTC12917_03770).

[Biotin biosynthesis, pimeloyl-ACP/CoA => biotin (module M00123, complete in this genome)]
Step 1: Pimeloyl-[acyl-carrier protein] <=> 8-Amino-7-oxononanoate. Pimeloyl-[acyl-carrier protein] + L-Alanine <=> 8-Amino-7-oxononanoate + Acyl-carrier protein + CO2 (R10124, EC 2.3.1.47). Catalysed by 8-amino-7-oxononanoate synthase: bioF (NCTC12917_01350).
Step 2: New starting compound: Pimeloyl-CoA <=> 8-Amino-7-oxononanoate. Pimeloyl-CoA + L-Alanine <=> 8-Amino-7-oxononanoate + CoA + CO2 (R03210, EC 2.3.1.47). Catalysed by 8-amino-7-oxononanoate synthase: bioF.
Step 3: 8-Amino-7-oxononanoate <=> 7,8-Diaminononanoate. S-Adenosyl-L-methionine + 8-Amino-7-oxononanoate <=> S-Adenosyl-4-methylthio-2-oxobutanoate + 7,8-Diaminononanoate (R03231, EC 2.6.1.62). Catalysed by adenosylmethionine---8-amino-7-oxononanoate aminotransferase: bioA (NCTC12917_01348).
Step 4: 7,8-Diaminononanoate <=> Dethiobiotin. ATP + 7,8-Diaminononanoate + CO2 <=> ADP + Orthophosphate + Dethiobiotin (R03182, EC 6.3.3.3). Catalysed by dethiobiotin synthetase: bioD (NCTC12917_01352).
Step 5: Dethiobiotin <=> Biotin. Dethiobiotin + Sulfur donor + 2 S-Adenosyl-L-methionine + 2 e- + 2 H+ <=> Biotin + 2 L-Methionine + 2 5'-Deoxyadenosine (R01078, EC 2.8.1.6). Catalysed by biotin synthase: bioB (NCTC12917_01349).

[GABA (gamma-Aminobutyrate) shunt (module M00027, complete in this genome)]
Step 1: L-Glutamate <=> 4-Aminobutanoate. L-Glutamate <=> 4-Aminobutanoate + CO2 (R00261, EC 4.1.1.15). Catalysed by glutamate decarboxylase: ddc_1 (NCTC12917_00822).
Step 2: 4-Aminobutanoate <=> Succinate semialdehyde. 4-Aminobutanoate + 2-Oxoglutarate <=> Succinate semialdehyde + L-Glutamate (R01648, EC 2.6.1.19). Catalysed by 4-aminobutyrate aminotransferase / (S)-3-amino-2-methylpropionate transaminase / 5-aminovalerate transaminase: gabT (NCTC12917_03062).
Step 3: Succinate semialdehyde <=> Succinate. Succinate semialdehyde + NAD+ + H2O <=> Succinate + NADH + H+ (R00713, EC 1.2.1.16). Catalysed by succinate-semialdehyde dehydrogenase / glutarate-semialdehyde dehydrogenase: gabD (NCTC12917_03061). Alternatively: Succinate semialdehyde + NADP+ + H2O <=> Succinate + NADPH + H+ (R00714, EC 1.2.1.16, 1.2.1.79). Catalysed by succinate-semialdehyde dehydrogenase / glutarate-semialdehyde dehydrogenase: gabD.

[Adenine ribonucleotide biosynthesis, IMP => ADP,ATP (module M00049, complete in this genome)]
Step 1: IMP <=> N6-(1,2-Dicarboxyethyl)-AMP. GTP + IMP + L-Aspartate <=> GDP + Orthophosphate + N6-(1,2-Dicarboxyethyl)-AMP (R01135, EC 6.3.4.4). Catalysed by adenylosuccinate synthase: purA (NCTC12917_01201).
Step 2: N6-(1,2-Dicarboxyethyl)-AMP <=> AMP. N6-(1,2-Dicarboxyethyl)-AMP <=> Fumarate + AMP (R01083, EC 4.3.2.2). Catalysed by adenylosuccinate lyase: fumC_1 (NCTC12917_01146), purB (NCTC12917_02994).
Step 3: AMP <=> ADP. ATP + AMP <=> 2 ADP (R00127, EC 2.7.4.3). Catalysed by adenylate kinase: adk (NCTC12917_01747).
Step 4: ADP <=> ATP. ATP + NDP <=> ADP + Nucleoside triphosphate (R00331, EC 2.7.4.6). Catalysed by nucleoside-diphosphate kinase: ndk.

[CMP-KDO biosynthesis, ribulose-5P => CMP-KDO (module M00063, complete in this genome)]
Step 1: D-Ribulose 5-phosphate <=> D-Arabinose 5-phosphate. D-Arabinose 5-phosphate <=> D-Ribulose 5-phosphate (R01530, EC 5.3.1.13). Catalysed by arabinose-5-phosphate isomerase: kdsD (NCTC12917_03872).
Step 2: D-Arabinose 5-phosphate <=> 3-Deoxy-D-manno-octulosonate 8-phosphate. 3-Deoxy-D-manno-octulosonate 8-phosphate + Orthophosphate <=> Phosphoenolpyruvate + D-Arabinose 5-phosphate + H2O (R03254, EC 2.5.1.55). Catalysed by 2-dehydro-3-deoxyphosphooctonate aldolase (KDO 8-P synthase): kdsA (NCTC12917_01172).
Step 3: 3-Deoxy-D-manno-octulosonate 8-phosphate <=> 3-Deoxy-D-manno-octulosonate. 3-Deoxy-D-manno-octulosonate 8-phosphate + H2O <=> 3-Deoxy-D-manno-octulosonate + Orthophosphate (R03350, EC 3.1.3.45). Catalysed by 3-deoxy-D-manno-octulosonate 8-phosphate phosphatase (KDO 8-P phosphatase): kdsC (NCTC12917_03871).
Step 4: 3-Deoxy-D-manno-octulosonate <=> CMP-3-deoxy-D-manno-octulosonate. CTP + 3-Deoxy-D-manno-octulosonate <=> Diphosphate + CMP-3-deoxy-D-manno-octulosonate (R03351, EC 2.7.7.38). Catalysed by 3-deoxy-manno-octulosonate cytidylyltransferase (CMP-KDO synthetase): kdsB_2 (NCTC12917_02709).

[C1-unit interconversion, prokaryotes (module M00140, complete in this genome)]
Step 1: Tetrahydrofolate <=> 5,10-Methylenetetrahydrofolate. 5,10-Methylenetetrahydrofolate + Glycine + H2O <=> Tetrahydrofolate + L-Serine (R00945, EC 2.1.2.1). Catalysed by glycine hydroxymethyltransferase: glyA (NCTC12917_00995).
Step 2: 5,10-Methylenetetrahydrofolate <=> 5,10-Methenyltetrahydrofolate. 5,10-Methylenetetrahydrofolate + NADP+ <=> 5,10-Methenyltetrahydrofolate + NADPH (R01220, EC 1.5.1.5). Catalysed by methylenetetrahydrofolate dehydrogenase (NADP+) / methenyltetrahydrofolate cyclohydrolase: folD (NCTC12917_02327).
Step 3: 5,10-Methenyltetrahydrofolate <=> 10-Formyltetrahydrofolate. 5,10-Methenyltetrahydrofolate + H2O <=> 10-Formyltetrahydrofolate + H+ (R01655, EC 3.5.4.9). Catalysed by methylenetetrahydrofolate dehydrogenase (NADP+) / methenyltetrahydrofolate cyclohydrolase: folD.
Step 4: 10-Formyltetrahydrofolate <=> Tetrahydrofolate. Tetrahydrofolate + Formate + ATP <=> ADP + Orthophosphate + 10-Formyltetrahydrofolate (R00943, EC 6.3.4.3). Catalysed by formate--tetrahydrofolate ligase: fhs (NCTC12917_01463).

[Histidine degradation, histidine => N-formiminoglutamate => glutamate (module M00045, complete in this genome)]
Step 1: L-Histidine <=> Urocanate. L-Histidine <=> Urocanate + Ammonia (R01168, EC 4.3.1.3). Catalysed by histidine ammonia-lyase: hutH_1 (NCTC12917_00303), hutH_2 (NCTC12917_00942).
Step 2: Urocanate <=> 4-Imidazolone-5-propanoate. 4-Imidazolone-5-propanoate <=> Urocanate + H2O (R02914, EC 4.2.1.49). Catalysed by urocanate hydratase: hutU (NCTC12917_00302).
Step 3: 4-Imidazolone-5-propanoate <=> N-Formimino-L-glutamate. 4-Imidazolone-5-propanoate + H2O <=> N-Formimino-L-glutamate (R02288, EC 3.5.2.7). Catalysed by imidazolonepropionase: hutI (NCTC12917_00300).
Step 4: N-Formimino-L-glutamate <=> N-Formyl-L-glutamate. Reaction R02286. No gene is listed for this step.
Step 5: N-Formyl-L-glutamate <=> L-Glutamate. Reaction R00525. No gene is listed for this step.
  Alternative to steps 4-5: N-Formimino-L-glutamate <=> L-Glutamate. N-Formimino-L-glutamate + H2O <=> L-Glutamate + Formamide (R02285, EC 3.5.3.8). Catalysed by formiminoglutamase: hutG (NCTC12917_00301).

[Assimilatory sulfate reduction, sulfate => H2S (module M00176, complete in this genome)]
Step 1: Sulfate <=> Adenylyl sulfate. ATP + Sulfate <=> Diphosphate + Adenylyl sulfate (R00529, EC 2.7.7.4). Catalysed by sulfate adenylyltransferase subunit 1: cysN (NCTC12917_03540); sulfate adenylyltransferase subunit 2: cysD (NCTC12917_03541).
Step 2: Adenylyl sulfate <=> 3'-Phosphoadenylyl sulfate. ATP + Adenylyl sulfate <=> ADP + 3'-Phosphoadenylyl sulfate (R00509, EC 2.7.1.25). Catalysed by adenylylsulfate kinase: cysC (NCTC12917_03538).
Step 3: 3'-Phosphoadenylyl sulfate <=> Sulfite. Thioredoxin + 3'-Phosphoadenylyl sulfate <=> Thioredoxin disulfide + Sulfite + Adenosine 3',5'-bisphosphate (R02021, EC 1.8.4.8). Catalysed by phosphoadenosine phosphosulfate reductase: cysH (NCTC12917_00961).
Step 4: Sulfite <=> Hydrogen sulfide. Hydrogen sulfide + 3 NADP+ + 3 H2O <=> Sulfite + 3 NADPH + 3 H+ (R00858, EC 1.8.1.2). Catalysed by sulfite reductase (NADPH) flavoprotein alpha-component: cysJ (NCTC12917_00963); sulfite reductase (NADPH) hemoprotein beta-component: cysI (NCTC12917_00962).

[UDP-Glc biosynthesis, Glc => UDP-Glc (module M00549, complete in this genome)]
Step 1: alpha-D-Glucose <=> alpha-D-Glucose 6-phosphate. ATP + alpha-D-Glucose <=> ADP + alpha-D-Glucose 6-phosphate (R01786, EC 2.7.1.2). Catalysed by glucokinase: glk (NCTC12917_02833). Alternatively: Polyphosphate + alpha-D-Glucose <=> Polyphosphate + alpha-D-Glucose 6-phosphate (R02189, EC 2.7.1.63). Catalysed by polyphosphate glucokinase: ppgK (NCTC12917_03441).
Step 2: alpha-D-Glucose 6-phosphate <=> D-Glucose 1-phosphate. D-Glucose 1-phosphate <=> alpha-D-Glucose 6-phosphate (R00959, EC 5.4.2.2). Catalysed by phosphoglucomutase: pgm (NCTC12917_01397).
Step 3: D-Glucose 1-phosphate <=> UDP-glucose. UTP + D-Glucose 1-phosphate <=> Diphosphate + UDP-glucose (R00289, EC 2.7.7.9). Catalysed by UTP--glucose-1-phosphate uridylyltransferase: galU (NCTC12917_00817).

[Glycine cleavage system (module M00621, complete in this genome)]
Step 1: Glycine + Lipoylprotein <=> [Protein]-S8-aminomethyldihydrolipoyllysine + CO2 (R03425, EC 1.4.4.2). Catalysed by glycine cleavage system P protein (glycine dehydrogenase): gcvP (NCTC12917_02435).
Step 2: [Protein]-S8-aminomethyldihydrolipoyllysine + Tetrahydrofolate <=> Dihydrolipoylprotein + 5,10-Methylenetetrahydrofolate + Ammonia (R04125, EC 2.1.2.10). Catalysed by glycine cleavage system T protein (aminomethyltransferase): gcvT (NCTC12917_02437).
Step 3: Dihydrolipoylprotein <=> Lipoylprotein. Dihydrolipoylprotein + NAD+ <=> Lipoylprotein + NADH + H+ (R03815, EC 1.8.1.4). Catalysed by dihydrolipoyl dehydrogenase: lpdA.
Step 4: From the substrate of step 2: Glycine + Tetrahydrofolate <=> Ammonia + 5,10-Methylenetetrahydrofolate. Glycine + Tetrahydrofolate + NAD+ <=> 5,10-Methylenetetrahydrofolate + Ammonia + CO2 + NADH + H+ (R01221, EC 1.4.1.27). Catalysed by glycine cleavage system P protein (glycine dehydrogenase): gcvP; dihydrolipoyl dehydrogenase: lpdA; glycine cleavage system T protein (aminomethyltransferase): gcvT; glycine cleavage system H protein: gcvH (NCTC12917_02436).

[Galactose degradation, Leloir pathway, galactose => alpha-D-glucose-1P (module M00632, complete in this genome)]
Step 1: D-Galactose <=> alpha-D-Galactose (R10619, EC 5.1.3.3). Catalysed by aldose 1-epimerase: galM_1 (NCTC12917_00169), galM_2 (NCTC12917_02977).
Step 2: alpha-D-Galactose <=> alpha-D-Galactose 1-phosphate. ATP + alpha-D-Galactose <=> ADP + alpha-D-Galactose 1-phosphate (R01092, EC 2.7.1.6). Catalysed by galactokinase: galK (NCTC12917_00170).
Step 3: alpha-D-Galactose 1-phosphate + UDP-glucose <=> UDP-alpha-D-galactose + D-Glucose 1-phosphate. UDP-glucose + alpha-D-Galactose 1-phosphate <=> D-Glucose 1-phosphate + UDP-alpha-D-galactose (R00955, EC 2.7.7.12). Catalysed by UDPglucose--hexose-1-phosphate uridylyltransferase: galT (NCTC12917_00171).
Step 4: UDP-alpha-D-galactose <=> UDP-glucose. UDP-glucose <=> UDP-alpha-D-galactose (R00291, EC 5.1.3.2). Catalysed by UDP-glucose 4-epimerase: galE-2 (NCTC12917_00172), galE-1 (NCTC12917_03282).

[Dissimilatory nitrate reduction, nitrate => ammonia (module M00530, complete in this genome)]
Step 1: Nitrate <=> Nitrite. Nitrite + Acceptor + H2O <=> Nitrate + Reduced acceptor (R00798, EC 1.7.99.-). Catalysed by assimilatory nitrate reductase catalytic subunit: narB (NCTC12917_00921); nitrate reductase (cytochrome): napA (NCTC12917_01444); nitrate reductase (cytochrome), electron transfer subunit: napB (NCTC12917_01447). Alternatively: 2 Ferrocytochrome + Nitrate <=> 2 Ferricytochrome + Nitrite + H2O (R03071, EC 1.9.6.1). Catalysed by nitrate reductase (cytochrome): napA.
Step 2: Nitrite <=> Ammonia. Ammonia + 3 NAD+ + 2 H2O <=> Nitrite + 3 NADH + 3 H+ (R00787, EC 1.7.1.15). Catalysed by nitrite reductase (NADH) large subunit: nirB-2 (NCTC12917_00157), nirB-1 (NCTC12917_00927); nitrite reductase (NADH) small subunit: nirD_1 (NCTC12917_00156), nirD_2 (NCTC12917_00928). Alternatively: Ammonia + 2 H2O + 6 Ferricytochrome c <=> Nitrite + 6 Ferrocytochrome c + 6 H+ (R05712, EC 1.7.2.2). Catalysed by nitrite reductase (cytochrome c-552): nrfA (NCTC12917_02305).

[Leucine biosynthesis, 2-oxoisovalerate => 2-oxoisocaproate (module M00432, complete in this genome)]
Step 1: 3-Methyl-2-oxobutanoic acid + Acetyl-CoA <=> alpha-Isopropylmalate. alpha-Isopropylmalate + CoA <=> Acetyl-CoA + 3-Methyl-2-oxobutanoic acid + H2O (R01213, EC 2.3.3.13). Catalysed by 2-isopropylmalate synthase: leuA-2 (NCTC12917_02555), leuA-1 (NCTC12917_03473).
Step 2: alpha-Isopropylmalate => (2R,3S)-3-Isopropylmalate. alpha-Isopropylmalate <=> 2-Isopropylmaleate + H2O (R03968, EC 4.2.1.33). Catalysed by 3-isopropylmalate/(R)-2-methylmalate dehydratase large subunit: leuC_2 (NCTC12917_03475); 3-isopropylmalate/(R)-2-methylmalate dehydratase small subunit: leuD (NCTC12917_03476). Then: (2R,3S)-3-Isopropylmalate <=> 2-Isopropylmaleate + H2O (R04001, EC 4.2.1.33). Catalysed by 3-isopropylmalate/(R)-2-methylmalate dehydratase large subunit: leuC_2; 3-isopropylmalate/(R)-2-methylmalate dehydratase small subunit: leuD.
Step 3: (2R,3S)-3-Isopropylmalate <=> 4-Methyl-2-oxopentanoate. (2R,3S)-3-Isopropylmalate + NAD+ <=> (2S)-2-Isopropyl-3-oxosuccinate + NADH + H+ (R04426, EC 1.1.1.85). Catalysed by 3-isopropylmalate dehydrogenase: leuB (NCTC12917_03474). Then: 4-Methyl-2-oxopentanoate + CO2 <=> (2S)-2-Isopropyl-3-oxosuccinate (R01652). Non-enzymatic.

[Fatty acid biosynthesis, initiation (module M00082, complete in this genome)]
Step 1: Acetyl-CoA <=> Malonyl-CoA. ATP + Acetyl-CoA + HCO3- <=> ADP + Orthophosphate + Malonyl-CoA (R00742, EC 6.4.1.2). Catalysed by acetyl-CoA carboxylase, biotin carboxylase subunit: accC (NCTC12917_00986); acetyl-CoA carboxylase carboxyl transferase subunit alpha: accA (NCTC12917_03195); acetyl-CoA carboxylase carboxyl transferase subunit beta: accD (NCTC12917_02508); acetyl-CoA carboxylase biotin carboxyl carrier protein: accB (NCTC12917_00987).
Step 2: Malonyl-CoA <=> Malonyl-[acyl-carrier protein]. Malonyl-CoA + Acyl-carrier protein <=> CoA + Malonyl-[acyl-carrier protein] (R01626, EC 2.3.1.39). Catalysed by [acyl-carrier-protein] S-malonyltransferase: fabD (NCTC12917_02105).
Step 3: From the substrate of step 1: Acetyl-CoA <=> Acetyl-[acyl-carrier protein]. Reaction R01624. No gene is listed for this step.
Step 4: Acetyl-[acyl-carrier protein] + Malonyl-[acyl-carrier protein] <=> Acetoacetyl-[acp]. Reaction R04355 (fabF_1, fabB, fabF_2, fabF_3, fabF_4), as in step 1 of module M00083.
  Alternative to steps 3-4: Acetyl-CoA + Malonyl-[acyl-carrier protein] <=> Acetoacetyl-[acp]. Acetyl-CoA + Malonyl-[acyl-carrier protein] <=> Acetoacetyl-[acp] + CoA + CO2 (R10707, EC 2.3.1.180). Catalysed by 3-oxoacyl-[acyl-carrier-protein] synthase III: fabH_1 (NCTC12917_02104), fabH_3 (NCTC12917_03342).
